One subsystem of AGORA2 Lactobacillus rhamnosus LRHMDP2, a genome-scale metabolic model of Lactobacillus rhamnosus LRHMDP2, version 2.01: 16 reactions and 22 genes.
Reactions are grouped by the subsystem they have in other AGORA2 strains.

1. 6-phospho-beta-galactosidase, EC 3.2.1.85
   H2O + Lactose 6-phosphate <=> 6-Phospho-D-galactose + D-glucose  (cytoplasm)

2. 6-phospho-beta-galactosidase, EC 3.2.1.85
   H2O + Lactose 6-phosphate <=> 6-Phospho-D-galactose + beta D-glucose  (cytoplasm)
   Genes: WP_005714800.1 or WP_005715118.1 or LRHMDP2_RS11730 or LRHMDP2_RS13055

3. galactose-6-phosphate isomerase, EC 5.3.1.26
   6-Phospho-D-galactose <=> D-Tagatose 6-phosphate  (cytoplasm)
   Genes: LRHMDP2_RS11645 or LRHMDP2_RS11650

4. Galactitol-1-phosphate dehydrogenase, EC 1.1.1.251
   Galactitol 1-phosphate + NAD+ <=> H+ + NADH + D-Tagatose 6-phosphate  (cytoplasm)
   Genes: WP_032954470.1 or LRHMDP2_RS07470 or LRHMDP2_RS07470 or WP_032954470.1

5. 3-Ketolactose galactohydrolase
   3-Ketolactose + H2O <=> 3-Keto-beta-D-galactose + beta D-glucose  (cytoplasm)
   Genes: LRHMDP2_RS12990 or WP_032954306.1

6. galactitol-1-phosphate:NAD+ oxidoreductase
   Galactitol 1-phosphate + NAD+ <=> L-Tagatose 6-phosphate + NADH  (cytoplasm)
   Genes: WP_032954470.1 or LRHMDP2_RS07470

7. Ketohexokinase (D-Tagatose)
   ATP + D-tagatose => ADP + H+ + D-Tagatose 1-phosphate  (cytoplasm)

8. D-Tagatose 1-Phosphate D-Glyceraldehyde-3-Phosphate-Lyase
   D-Tagatose 1-phosphate <=> Dihydroxyacetone phosphate + D-Glyceraldehyde  (cytoplasm)

9. Tagatose-bisphosphate aldolase, EC 4.1.2.40
   D-Tagatose 1,6-biphosphate <=> Dihydroxyacetone phosphate + Glyceraldehyde 3-phosphate  (cytoplasm)
   Genes: LRHMDP2_RS12640 or LRHMDP2_RS11655 or LRHMDP2_RS03240

10. b-galactosidase, EC 3.2.1.23
   H2O + Lactose => D-Galactose + D-glucose  (cytoplasm)
   Genes: LRHMDP2_RS12990 or WP_032954306.1 or WP_032954306.1 or LRHMDP2_RS12990

11. Galactokinase, EC 2.7.1.6
   ATP + D-Galactose => ADP + D-galactopyranose 1-phosphate + H+  (cytoplasm)
   Genes: WP_005715119.1 or LRHMDP2_RS11720

12. Galactose-1-Phosphate Uridylyltransferase, EC 2.7.7.10, 2.7.7.64
   D-galactopyranose 1-phosphate + H+ + UTP <=> Diphosphate + UDP-D-galactose(2-)  (cytoplasm)
   Genes: LRHMDP2_RS11710 or WP_005715121.1

13. UDPglucose 4-Epimerase, EC 5.1.3.2
   UDPglucose <=> UDP-D-galactose(2-)  (cytoplasm)
   Genes: LRHMDP2_RS11715 or LRHMDP2_RS11025

14. UDPglucose-Hexose-1-Phosphate Uridylyltransferase, EC 2.7.7.12
   D-galactopyranose 1-phosphate + UDPglucose <=> D-Glucose 1-phosphate + UDP-D-galactose(2-)  (cytoplasm)

15. UTP-Glucose-1-Phosphate Uridylyltransferase, EC 2.7.7.9
   D-Glucose 1-phosphate + H+ + UTP <=> Diphosphate + UDPglucose  (cytoplasm)
   Genes: LRHMDP2_RS06080 or WP_005716096.1

16. 1,4-Lactone hydroxyacylhydrolase
   1,4-Lactone + H2O <=> 4-Hydroxyacid + H+  (cytoplasm)
   Genes: WP_005717173.1

Subsystem: Galactose metabolism